585528.6 (emmamglass/bacterialvaginosis_interactions): Fructose and mannose metabolism
Organism: Gardnerella vaginalis ATCC 14018 = JCM 11026
6 reactions and 6 genes.
The model file names no subsystems; reactions are grouped by the subsystem or pathway that their identifiers have in BiGG, VMH, KEGG or MetaCyc, so a group may be only a fragment of its pathway.
The model names genes by KEGG entries, such as gvg:HMPREF0421_20695. These are probably homologs, not this organism's own genes.

- L-Fuconate → 2-Dehydro-3-deoxy-L-fuconate + H2O in the cytosol. L-Fuconate hydro-lyase (EC 4.2.1.68), encoded by gvg:HMPREF0421_20695.
- L-Fucose + NAD ⇌ L-Fucono-1,5-lactone + NADH + H+ in the cytosol. L-fucose:NAD+ 1-oxidoreductase (EC 1.1.1.122), encoded by gvg:HMPREF0421_20694.
- L-Fuculose1-phosphate ⇌ L-Lactaldehyde + Glycerone-phosphate in the cytosol. L-Fuculose-1-Phosphate Lactaldehyde-Lyase (EC 4.1.2.17), encoded by rpne:NCTC8284_00979.
- D-Mannose1-phosphate + GTP → GDP-mannose + PPi in the cytosol. Mannose-1-Phosphate Guanylyltransferase (EC 2.7.7.13), encoded by ful:C4N20_04100.
- ATP + D-Fructose ⇌ ADP + H+ + 6-O-phosphonato-beta-D-fructofuranose in the cytosol. ATP:D-fructose 6-phosphotransferase (EC 2.7.1.1, 2.7.1.4), encoded by gvg:HMPREF0421_21188.
- D-Mannose1-phosphate ⇌ D-mannose-6-phosphate in the cytosol. D-Mannose 6-phosphate 1,6-phosphomutase (EC 5.4.2.8), encoded by hea:HL652_03140.